pyridoxal 5'-phosphate salvage I in an organism or community that the file does not name
Subsystem of Generated from BioCyc Pathway/Genome Database (bioasp/shogen), a genome-scale metabolic model of an organism or community that the file does not name. It holds 5 reactions.
The model file names no subsystems; reactions are grouped by the subsystem or pathway that their identifiers have in BiGG, VMH, KEGG or MetaCyc, so a group may be only a fragment of its pathway.

- ATP: C10H12N5O13P3 + pyridoxal: C8H9NO3 -> H+: H + ADP: C10H12N5O10P2 + pyridoxal 5'-phosphate: C8H8NO6P in the CCO-CYTOSOL. ATP:pyridoxal 5'-phosphotransferase, no gene assigned.
- ATP: C10H12N5O13P3 + pyridoxamine: C8H13N2O2 <-> H+: H + ADP: C10H12N5O10P2 + pyridoxamine 5'-phosphate: C8H12N2O5P in the CCO-CYTOSOL. ATP:pyridoxal 5'-phosphotransferase, no gene assigned.
- oxygen: O2 + H2O: H2O + pyridoxamine 5'-phosphate: C8H12N2O5P -> H+: H + hydrogen peroxide: H2O2 + ammonia: H3N + pyridoxal 5'-phosphate: C8H8NO6P in the CCO-CYTOSOL. Pyridoxamine-5'-phosphate:oxygen oxidoreductase (deaminating), no gene assigned.
- ATP: C10H12N5O13P3 + pyridoxine: C8H11NO3 -> H+: H + ADP: C10H12N5O10P2 + pyridoxine-5'-phosphate: C8H10NO6P in the CCO-CYTOSOL. ATP:pyridoxal 5'-phosphotransferase, no gene assigned.
- oxygen: O2 + pyridoxine-5'-phosphate: C8H10NO6P -> hydrogen peroxide: H2O2 + pyridoxal 5'-phosphate: C8H8NO6P in the CCO-CYTOSOL. Pyridoxine 5-phosphate:oxygen oxidoreductase (deaminating), no gene assigned.